Metabolic pathways - Dactylosporangium fulvum (part 4 of 9)
KEGG pathway dfu01100
Organism: Dactylosporangium fulvum (Prokaryotes > Bacteria > Actinomycetota > Dactylosporangium)
Genes are placed on KEGG's reference pathway by orthology. The organism may not use every step.

Leucine degradation, leucine => acetoacetate + acetyl-CoA (module M00036, partly present)
3. [Dihydrolipoyllysine-residue (2-methylpropanoyl)transferase] S-(3-methylbutanoyl)dihydrolipoyllysine <=> 3-Methylbutanoyl-CoA + Enzyme N6-(dihydrolipoyl)lysine. 3-Methylbutanoyl-CoA + Enzyme N6-(dihydrolipoyl)lysine <=> CoA + [Dihydrolipoyllysine-residue (2-methylpropanoyl)transferase] S-(3-methylbutanoyl)dihydrolipoyllysine (R04097, EC 2.3.1.168). Catalysed by 2-oxoisovalerate dehydrogenase E2 component (dihydrolipoyl transacylase): Dfulv_00565, Dfulv_21010.
4. Enzyme N6-(dihydrolipoyl)lysine <=> Enzyme N6-(lipoyl)lysine. Reaction R07618 (lpdA), as in step 6 of module M00009.
5. From the product of step 3: 3-Methylbutanoyl-CoA <=> 3-Methylcrotonyl-CoA. 3-Methylbutanoyl-CoA + FAD <=> 3-Methylcrotonyl-CoA + FADH2 (R04095, EC 1.3.8.7). Catalysed by acyl-CoA dehydrogenase: Dfulv_03505, Dfulv_08990, Dfulv_15910.
6. 3-Methylcrotonyl-CoA <=> 3-Methylglutaconyl-CoA. Reaction R04138. No gene is listed for this step.
7. 3-Methylglutaconyl-CoA <=> (S)-3-Hydroxy-3-methylglutaryl-CoA. Reaction R02085. No gene is listed for this step.
8. (S)-3-Hydroxy-3-methylglutaryl-CoA <=> Acetoacetate. (S)-3-Hydroxy-3-methylglutaryl-CoA <=> Acetyl-CoA + Acetoacetate (R01360, EC 4.1.3.4). Catalysed by hydroxymethylglutaryl-CoA lyase: Dfulv_00240, Dfulv_34570.

Phenylacetate degradation, phenylaxetate => acetyl-CoA/succinyl-CoA (module M00878, partly present)
1. Phenylacetic acid <=> Phenylacetyl-CoA. ATP + Phenylacetic acid + CoA <=> AMP + Diphosphate + Phenylacetyl-CoA (R02539, EC 6.2.1.30). Catalysed by phenylacetate-CoA ligase: paaF (Dfulv_26410).
2. Phenylacetyl-CoA <=> 2-(1,2-Epoxy-1,2-dihydrophenyl)acetyl-CoA. Phenylacetyl-CoA + Oxygen + NADPH + H+ <=> 2-(1,2-Epoxy-1,2-dihydrophenyl)acetyl-CoA + H2O + NADP+ (R09838, EC 1.14.13.149). Catalysed by ring-1,2-phenylacetyl-CoA epoxidase subunit PaaA: paaA (Dfulv_00945); ring-1,2-phenylacetyl-CoA epoxidase subunit PaaB: paaB (Dfulv_00950); ring-1,2-phenylacetyl-CoA epoxidase subunit PaaC: paaC (Dfulv_00955); ring-1,2-phenylacetyl-CoA epoxidase subunit PaaD: paaJ (Dfulv_00960); ring-1,2-phenylacetyl-CoA epoxidase subunit PaaE: paaK (Dfulv_00965).
3. 2-(1,2-Epoxy-1,2-dihydrophenyl)acetyl-CoA <=> 2-Oxepin-2(3H)-ylideneacetyl-CoA (R09837, EC 5.3.3.18). Catalysed by 2-(1,2-epoxy-1,2-dihydrophenyl)acetyl-CoA isomerase: Dfulv_04410, Dfulv_32410.
4. 2-Oxepin-2(3H)-ylideneacetyl-CoA <=> 3-Oxo-5,6-dehydrosuberyl-CoA semialdehyde. Reaction R09836. No gene is listed for this step.
5. 3-Oxo-5,6-dehydrosuberyl-CoA semialdehyde <=> 3-Oxo-5,6-dehydrosuberyl-CoA. Reaction R09820. No gene is listed for this step.
6. 3-Oxo-5,6-dehydrosuberyl-CoA <=> 5-Carboxy-2-pentenoyl-CoA. 3-Oxo-5,6-dehydrosuberyl-CoA + CoA <=> 5-Carboxy-2-pentenoyl-CoA + Acetyl-CoA (R09839, EC 2.3.1.223). Catalysed by 2-(1,2-epoxy-1,2-dihydrophenyl)acetyl-CoA isomerase: Dfulv_04410, Dfulv_32410.
7. 5-Carboxy-2-pentenoyl-CoA <=> (3S)-3-Hydroxyadipyl-CoA. 5-Carboxy-2-pentenoyl-CoA + H2O <=> (3S)-3-Hydroxyadipyl-CoA (R06942, EC 4.2.1.17). Catalysed by enoyl-CoA hydratase: Dfulv_07150; 3-hydroxyacyl-CoA dehydrogenase / enoyl-CoA hydratase / 3-hydroxybutyryl-CoA epimerase: Dfulv_25065.
8. (3S)-3-Hydroxyadipyl-CoA <=> 3-Oxoadipyl-CoA. (3S)-3-Hydroxyadipyl-CoA + NAD+ <=> 3-Oxoadipyl-CoA + NADH + H+ (R06941, EC 1.1.1.157, 1.1.1.35). Catalysed by 3-hydroxybutyryl-CoA dehydrogenase: Dfulv_06835, Dfulv_06920, Dfulv_14650; 3-hydroxyacyl-CoA dehydrogenase / enoyl-CoA hydratase / 3-hydroxybutyryl-CoA epimerase: Dfulv_25065.
9. 3-Oxoadipyl-CoA <=> Succinyl-CoA. Succinyl-CoA + Acetyl-CoA <=> CoA + 3-Oxoadipyl-CoA (R00829, EC 2.3.1.16). Catalysed by acetyl-CoA acyltransferase: Dfulv_15815, Dfulv_25895, Dfulv_08785.

NAD biosynthesis, tryptophan => quinolinate => NAD (module M00912, partly present)
1. L-Tryptophan <=> L-Formylkynurenine. L-Tryptophan + Oxygen <=> L-Formylkynurenine (R00678, EC 1.13.11.11). Catalysed by tryptophan 2,3-dioxygenase: Dfulv_27750.
2. L-Formylkynurenine <=> L-Kynurenine. Reaction R01959. No gene is listed for this step.
3. L-Kynurenine <=> 3-Hydroxy-L-kynurenine. L-Kynurenine + Oxygen + NADPH + H+ <=> 3-Hydroxy-L-kynurenine + NADP+ + H2O (R01960, EC 1.14.13.9). Catalysed by kynurenine 3-monooxygenase: Dfulv_27740.
4. 3-Hydroxy-L-kynurenine <=> 3-Hydroxyanthranilate. 3-Hydroxy-L-kynurenine + H2O <=> 3-Hydroxyanthranilate + L-Alanine (R02668, EC 3.7.1.3). Catalysed by kynureninase: kynU (Dfulv_27745).
5. 3-Hydroxyanthranilate <=> 2-Amino-3-carboxymuconate semialdehyde. 3-Hydroxyanthranilate + Oxygen <=> 2-Amino-3-carboxymuconate semialdehyde (R02665, EC 1.13.11.6). Catalysed by 3-hydroxyanthranilate 3,4-dioxygenase: Dfulv_27705.
6. 2-Amino-3-carboxymuconate semialdehyde <=> Quinolinate. Quinolinate + H2O <=> 2-Amino-3-carboxymuconate semialdehyde (R04293). Non-enzymatic.
7. Quinolinate <=> Nicotinate D-ribonucleotide. Reaction R03348 (nadC), as in step 3 of module M00115.
8. Nicotinate D-ribonucleotide <=> Deamino-NAD+. Reaction R03005 (nadD), as in step 4 of module M00115.
9. Deamino-NAD+ <=> NAD+. Reaction R00257 (Dfulv_39755), as in step 5 of module M00115.

De novo pyrimidine biosynthesis, glutamine (+ PRPP) => UMP (module M00051, partly present)
1. L-Glutamine <=> Carbamoyl phosphate. Reaction R00575 (carB, carA), as in step 2 of module M00978.
2. Carbamoyl phosphate <=> N-Carbamoyl-L-aspartate. Carbamoyl phosphate + L-Aspartate <=> Orthophosphate + N-Carbamoyl-L-aspartate (R01397, EC 2.1.3.2). Catalysed by aspartate carbamoyltransferase catalytic subunit: Dfulv_36945.
3. N-Carbamoyl-L-aspartate <=> (S)-Dihydroorotate. (S)-Dihydroorotate + H2O <=> N-Carbamoyl-L-aspartate (R01993, EC 3.5.2.3). Catalysed by dihydroorotase: Dfulv_20510, Dfulv_22875.
4. (S)-Dihydroorotate <=> Orotate. (S)-Dihydroorotate + Quinone <=> Orotate + Hydroquinone (R01868, EC 1.3.5.2). Catalysed by dihydroorotate dehydrogenase: Dfulv_36925.
5. Orotate + 5-Phospho-alpha-D-ribose 1-diphosphate <=> Orotidine 5'-phosphate. Orotidine 5'-phosphate + Diphosphate <=> Orotate + 5-Phospho-alpha-D-ribose 1-diphosphate (R01870, EC 2.4.2.10). Catalysed by orotate phosphoribosyltransferase: Dfulv_25020, pyrE (Dfulv_47990).
6. Orotidine 5'-phosphate <=> UMP. Orotidine 5'-phosphate <=> UMP + CO2 (R00965, EC 4.1.1.23). Catalysed by orotidine-5'-phosphate decarboxylase: pyrF (Dfulv_36920).

F420 biosynthesis, archaea (module M00378, partly present)
1. 5-Amino-6-(1-D-ribitylamino)uracil <=> 5-Amino-5-(4-hydroxybenzyl)-6-(D-ribitylimino)-5,6-dihydrouracil. 5-Amino-6-(1-D-ribitylamino)uracil + L-Tyrosine + S-Adenosyl-L-methionine <=> 5-Amino-5-(4-hydroxybenzyl)-6-(D-ribitylimino)-5,6-dihydrouracil + Iminoglycine + L-Methionine + 5'-Deoxyadenosine (R12161, EC 2.5.1.147). Catalysed by FO synthase: Dfulv_43300.
2. 5-Amino-5-(4-hydroxybenzyl)-6-(D-ribitylimino)-5,6-dihydrouracil <=> 7,8-Didemethyl-8-hydroxy-5-deazariboflavin. 5-Amino-5-(4-hydroxybenzyl)-6-(D-ribitylimino)-5,6-dihydrouracil + S-Adenosyl-L-methionine <=> 7,8-Didemethyl-8-hydroxy-5-deazariboflavin + Ammonia + L-Methionine + 5'-Deoxyadenosine (R12162, EC 4.3.1.32). Catalysed by FO synthase: Dfulv_43300.
3. New starting compound: (2S)-2-Phospholactate <=> (2S)-Lactyl-2-diphospho-5'-guanosine. (2S)-2-Phospholactate + GTP <=> (2S)-Lactyl-2-diphospho-5'-guanosine + Diphosphate (R09397, EC 2.7.7.68). Catalysed by 2-phospho-L-lactate/phosphoenolpyruvate guanylyltransferase: cofC (Dfulv_07530).
4. (2S)-Lactyl-2-diphospho-5'-guanosine + 7,8-Didemethyl-8-hydroxy-5-deazariboflavin <=> Coenzyme F420-0. 7,8-Didemethyl-8-hydroxy-5-deazariboflavin + (2S)-Lactyl-2-diphospho-5'-guanosine <=> Coenzyme F420-0 + GMP (R09398, EC 2.7.8.28). Catalysed by LPPG:FO 2-phospho-L-lactate transferase: cofD (Dfulv_43310).
5. Coenzyme F420-0 <=> Coenzyme F420-1. Coenzyme F420-0 + GTP + L-Glutamate <=> Coenzyme F420-1 + GDP + Orthophosphate (R09399, EC 6.3.2.31). Catalysed by dehydro coenzyme F420 reductase / coenzyme F420-0:L-glutamate ligase / coenzyme F420-1:gamma-L-glutamate ligase: Dfulv_43315.
6. Coenzyme F420-1 <=> Coenzyme F420. Coenzyme F420-1 + GTP + L-Glutamate <=> Coenzyme F420 + GDP + Orthophosphate (R09400, EC 6.3.2.34). Catalysed by dehydro coenzyme F420 reductase / coenzyme F420-0:L-glutamate ligase / coenzyme F420-1:gamma-L-glutamate ligase: Dfulv_43315.

Cobalamin biosynthesis, cobyrinate a,c-diamide => cobalamin (module M00122, partly present)
1. Cob(II)yrinate a,c diamide <=> Adenosyl cobyrinate a,c diamide. 2 ATP + 2 Cob(II)yrinate a,c diamide + [Reduced NADPH---hemoprotein reductase] <=> 2 Triphosphate + 2 Adenosyl cobyrinate a,c diamide + [Oxidized NADPH---hemoprotein reductase] (R12184, EC 2.5.1.17). Catalysed by cob(I)alamin adenosyltransferase: Dfulv_06820; cob(I)alamin adenosyltransferase: cobO (Dfulv_12155).
2. Adenosyl cobyrinate a,c diamide <=> Adenosyl cobyrinate hexaamide. Adenosyl cobyrinate a,c diamide + 4 L-Glutamine + 4 ATP + 4 H2O <=> Adenosyl cobyrinate hexaamide + 4 L-Glutamate + 4 Orthophosphate + 4 ADP (R05225, EC 6.3.5.10). Catalysed by adenosylcobyric acid synthase: Dfulv_06285.
3. Adenosyl cobyrinate hexaamide <=> Adenosyl cobinamide. ATP + Adenosyl cobyrinate hexaamide + (R)-1-Aminopropan-2-ol <=> ADP + Orthophosphate + Adenosyl cobinamide (R07302, EC 6.3.1.10). Catalysed by adenosylcobinamide-phosphate synthase: Dfulv_06280.
4. Adenosyl cobinamide <=> Adenosyl cobinamide phosphate. Reaction R05221 or R06558. No gene is listed for this step.
- Alternative to steps 3-4: Adenosyl cobyrinate hexaamide <=> Adenosyl cobinamide phosphate. Adenosyl cobyrinate hexaamide + D-1-Aminopropan-2-ol O-phosphate + ATP <=> Adenosyl cobinamide phosphate + ADP + Orthophosphate (R06529, EC 6.3.1.10). Catalysed by adenosylcobinamide-phosphate synthase: Dfulv_06280.
5. Adenosyl cobinamide phosphate <=> Adenosine-GDP-cobinamide. Reaction R05222. No gene is listed for this step.
6. New starting compound: Dimethylbenzimidazole <=> N1-(5-Phospho-alpha-D-ribosyl)-5,6-dimethylbenzimidazole. Reaction R04148. No gene is listed for this step.
7. N1-(5-Phospho-alpha-D-ribosyl)-5,6-dimethylbenzimidazole <=> alpha-Ribazole. N1-(5-Phospho-alpha-D-ribosyl)-5,6-dimethylbenzimidazole + H2O <=> alpha-Ribazole + Orthophosphate (R04594, EC 3.1.3.73). Catalysed by ribonuclease H / adenosylcobalamin/alpha-ribazole phosphatase: Dfulv_39825.
8. Adenosine-GDP-cobinamide + alpha-Ribazole <=> Cobamide coenzyme. Cobamide coenzyme + GMP <=> Adenosine-GDP-cobinamide + alpha-Ribazole (R05223, EC 2.7.8.26). Catalysed by adenosylcobinamide-GDP ribazoletransferase: Dfulv_39670.

Thiamine biosynthesis, prokaryotes, AIR (+ DXP/glycine) => TMP/TPP (module M00895, partly present)
1. Sulfur-carrier protein <=> Adenylyl-[sulfur-carrier protein]. Reaction R07459. No gene is listed for this step.
2. Adenylyl-[sulfur-carrier protein] <=> Thiocarboxy-[sulfur-carrier protein]. Reaction R07461. No gene is listed for this step.
3. New starting compound: Glycine <=> Iminoglycine. Glycine + Oxygen <=> Iminoglycine + Hydrogen peroxide (R07463, EC 1.4.3.19). Catalysed by glycine oxidase: thiO (Dfulv_39070).
4. 1-Deoxy-D-xylulose 5-phosphate + Iminoglycine + Thiocarboxy-[sulfur-carrier protein] <=> 2-[(2R,5Z)-2-Carboxy-4-methylthiazol-5(2H)-ylidene]ethyl phosphate. 1-Deoxy-D-xylulose 5-phosphate + Iminoglycine + Thiocarboxy-[sulfur-carrier protein] <=> 2-[(2R,5Z)-2-Carboxy-4-methylthiazol-5(2H)-ylidene]ethyl phosphate + Sulfur-carrier protein + 2 H2O (R10247, EC 2.8.1.10). Catalysed by thiazole synthase: Dfulv_39060.
5. 2-[(2R,5Z)-2-Carboxy-4-methylthiazol-5(2H)-ylidene]ethyl phosphate <=> 2-(2-Carboxy-4-methylthiazol-5-yl)ethyl phosphate. Reaction R09977. No gene is listed for this step.
6. New starting compound: Aminoimidazole ribotide <=> 4-Amino-2-methyl-5-(phosphooxymethyl)pyrimidine. Aminoimidazole ribotide + S-Adenosyl-L-methionine <=> 4-Amino-2-methyl-5-(phosphooxymethyl)pyrimidine + 5'-Deoxyadenosine + L-Methionine + Formate + CO (R03472, EC 4.1.99.17). Catalysed by phosphomethylpyrimidine synthase: thiC (Dfulv_39045).
7. 4-Amino-2-methyl-5-(phosphooxymethyl)pyrimidine <=> 4-Amino-5-hydroxymethyl-2-methylpyrimidine diphosphate. ATP + 4-Amino-2-methyl-5-(phosphooxymethyl)pyrimidine <=> ADP + 4-Amino-5-hydroxymethyl-2-methylpyrimidine diphosphate (R04509, EC 2.7.4.7). Catalysed by hydroxymethylpyrimidine/phosphomethylpyrimidine kinase: thiD (Dfulv_39050).
8. 4-Amino-5-hydroxymethyl-2-methylpyrimidine diphosphate + 2-(2-Carboxy-4-methylthiazol-5-yl)ethyl phosphate <=> Thiamin monophosphate. 4-Amino-5-hydroxymethyl-2-methylpyrimidine diphosphate + 2-(2-Carboxy-4-methylthiazol-5-yl)ethyl phosphate <=> Thiamin monophosphate + Diphosphate + CO2 (R10712, EC 2.5.1.3). Catalysed by thiamine-phosphate pyrophosphorylase: thiE (Dfulv_39075).
9. Thiamin monophosphate <=> Thiamin diphosphate. ATP + Thiamin monophosphate <=> ADP + Thiamin diphosphate (R00617, EC 2.7.4.16). Catalysed by thiamine-monophosphate kinase: Dfulv_07560.

Shikimate pathway, phosphoenolpyruvate + erythrose-4P => chorismate (module M00022, partly present)
1. Phosphoenolpyruvate + D-Erythrose 4-phosphate <=> 2-Dehydro-3-deoxy-D-arabino-heptonate 7-phosphate. Phosphoenolpyruvate + D-Erythrose 4-phosphate + H2O <=> 2-Dehydro-3-deoxy-D-arabino-heptonate 7-phosphate + Orthophosphate (R01826, EC 2.5.1.54). Catalysed by 3-deoxy-7-phosphoheptulonate synthase: Dfulv_24055, Dfulv_29770, Dfulv_33900, Dfulv_39250.
2. 2-Dehydro-3-deoxy-D-arabino-heptonate 7-phosphate <=> 3-Dehydroquinate. 2-Dehydro-3-deoxy-D-arabino-heptonate 7-phosphate <=> 3-Dehydroquinate + Orthophosphate (R03083, EC 4.2.3.4). Catalysed by 3-dehydroquinate synthase: aroB (Dfulv_36980).
3. 3-Dehydroquinate <=> 3-Dehydroshikimate. Reaction R03084. No gene is listed for this step.
4. 3-Dehydroshikimate <=> Shikimate. Reaction R02413. No gene is listed for this step.
5. Shikimate <=> Shikimate 3-phosphate. ATP + Shikimate <=> ADP + Shikimate 3-phosphate (R02412, EC 2.7.1.71). Catalysed by shikimate kinase: Dfulv_36985.
6. Shikimate 3-phosphate <=> 5-O-(1-Carboxyvinyl)-3-phosphoshikimate. Phosphoenolpyruvate + Shikimate 3-phosphate <=> Orthophosphate + 5-O-(1-Carboxyvinyl)-3-phosphoshikimate (R03460, EC 2.5.1.19). Catalysed by 3-phosphoshikimate 1-carboxyvinyltransferase: aroA (Dfulv_05820), aroA (Dfulv_39800).
7. 5-O-(1-Carboxyvinyl)-3-phosphoshikimate <=> Chorismate. 5-O-(1-Carboxyvinyl)-3-phosphoshikimate <=> Chorismate + Orthophosphate (R01714, EC 4.2.3.5). Catalysed by chorismate synthase: aroC (Dfulv_36990).

Trans-cinnamate degradation, trans-cinnamate => acetyl-CoA (module M00545, partly present)
1. trans-Cinnamate <=> cis-3-(3-Carboxyethenyl)-3,5-cyclohexadiene-1,2-diol. trans-Cinnamate + Oxygen + NADH + H+ <=> cis-3-(3-Carboxyethenyl)-3,5-cyclohexadiene-1,2-diol + NAD+ (R06783, EC 1.14.12.19). Catalysed by 3-phenylpropionate/trans-cinnamate dioxygenase ferredoxin reductase component: Dfulv_15245, Dfulv_20780, Dfulv_40800.
2. cis-3-(3-Carboxyethenyl)-3,5-cyclohexadiene-1,2-diol <=> trans-2,3-Dihydroxycinnamate. Reaction R06785. No gene is listed for this step.
3. From the substrate of step 1: trans-Cinnamate <=> trans-3-Hydroxycinnamate. Reaction R06781. No gene is listed for this step.
4. trans-3-Hydroxycinnamate <=> trans-2,3-Dihydroxycinnamate. Reaction R06787. No gene is listed for this step.
5. trans-2,3-Dihydroxycinnamate <=> 2-Hydroxy-6-ketononatrienedioate. Reaction R06788. No gene is listed for this step.
6. 2-Hydroxy-6-ketononatrienedioate <=> 2-Hydroxy-2,4-pentadienoate. 2-Hydroxy-6-ketononatrienedioate + H2O <=> 2-Hydroxy-2,4-pentadienoate + Fumarate (R06789, EC 3.7.1.14). Catalysed by 2-hydroxy-6-oxonona-2,4-dienedioate hydrolase: Dfulv_20785.
7. 2-Hydroxy-2,4-pentadienoate <=> 4-Hydroxy-2-oxopentanoate. Reaction R02601 (Dfulv_20730, Dfulv_27730, Dfulv_33580), as in step 5 of module M00569.
8. 4-Hydroxy-2-oxopentanoate <=> Acetaldehyde. Reaction R00750 (dmpG), as in step 6 of module M00569.
9. Acetaldehyde <=> Acetyl-CoA. Reaction R00228 (adhE, Dfulv_20735, Dfulv_27725, Dfulv_33590), as in step 7 of module M00569.

Trehalose biosynthesis, D-glucose-1P => trehalose (module M00565, partly present)
1. D-Glucose 1-phosphate <=> ADP-glucose. Reaction R00948 (glgC), as in step 3 of module M00854.
2. ADP-glucose <=> Amylose. Reaction R02421. No gene is listed for this step.
3. Amylose <=> Starch. Reaction R02110 (glgB), as in step 5 of module M00854.
4. Starch <=> Maltodextrin. Starch + n H2O <=> (n+1) Maltodextrin (R11261, EC 3.2.1.68). Catalysed by isoamylase: glgX (Dfulv_18680), Dfulv_32325.
5. Maltodextrin <=> 1-alpha-D-[(1->4)-alpha-D-Glucosyl](n-1)-alpha-D-glucopyranoside (R01824, EC 5.4.99.15). Catalysed by (1->4)-alpha-D-glucan 1-alpha-D-glucosylmutase: treY (Dfulv_18675).
6. 1-alpha-D-[(1->4)-alpha-D-Glucosyl](n-1)-alpha-D-glucopyranoside <=> alpha,alpha-Trehalose. 1-alpha-D-[(1->4)-alpha-D-Glucosyl](n-1)-alpha-D-glucopyranoside + H2O <=> alpha,alpha-Trehalose + Maltodextrin (R11256, EC 3.2.1.141). Catalysed by maltooligosyltrehalose trehalohydrolase: treZ (Dfulv_18670).

Pyrimidine deoxyribonucleotide biosynthesis, UDP => dTTP (module M00938, partly present)
1. UDP <=> dUDP. Reaction R02018 (Dfulv_08455, Dfulv_31785, Dfulv_31780), as in step 7 of module M00053.
2. dUDP <=> dUTP. Reaction R02331 (ndk), as in step 8 of module M00053.
3. dUTP <=> dUMP. dUTP + H2O <=> dUMP + Diphosphate (R02100, EC 3.6.1.23). Catalysed by dUTP diphosphatase: dut (Dfulv_08660).
4. dUMP <=> dTMP. 5,10-Methylenetetrahydrofolate + dUMP + NADPH + H+ <=> Tetrahydrofolate + dTMP + NADP+ (R06613, EC 2.1.1.148). Catalysed by thymidylate synthase (FAD): thyX (Dfulv_08155).
5. dTMP <=> dTDP. Reaction R02094. No gene is listed for this step.
6. dTDP <=> dTTP. ATP + dTDP <=> ADP + dTTP (R02093, EC 2.7.4.6). Catalysed by nucleoside-diphosphate kinase: ndk.

Menaquinone biosynthesis, futalosine pathway (module M00930, partly present)
1. Chorismate <=> 3-[(1-Carboxyvinyl)oxy]benzoate. Chorismate <=> 3-[(1-Carboxyvinyl)oxy]benzoate + H2O (R10666, EC 4.2.1.151). Catalysed by chorismate dehydratase: Dfulv_00935, Dfulv_29045.
2. 3-[(1-Carboxyvinyl)oxy]benzoate <=> 6-Amino-6-deoxyfutalosine. S-Adenosyl-L-methionine + 3-[(1-Carboxyvinyl)oxy]benzoate + H2O <=> 6-Amino-6-deoxyfutalosine + L-Methionine + HCO3- (R10667, EC 2.5.1.120). Catalysed by aminodeoxyfutalosine synthase: mqnE (Dfulv_00800), mqnE (Dfulv_28960).
3. 6-Amino-6-deoxyfutalosine <=> Futalosine. Reaction R10695. No gene is listed for this step.
4. Futalosine <=> Dehypoxanthine futalosine. Futalosine + H2O <=> Dehypoxanthine futalosine + Hypoxanthine (R08587, EC 3.2.2.26). Catalysed by futalosine hydrolase: Dfulv_28925.
5. Dehypoxanthine futalosine <=> Cyclic dehypoxanthine futalosine. Dehypoxanthine futalosine + S-Adenosyl-L-methionine <=> Cyclic dehypoxanthine futalosine + 5'-Deoxyadenosine + L-Methionine (R08588, EC 1.21.98.1). Catalysed by cyclic dehypoxanthinyl futalosine synthase: mqnC (Dfulv_00985), mqnC (Dfulv_29050).
6. Cyclic dehypoxanthine futalosine <=> 1,4-Dihydroxy-6-naphthoate. Cyclic dehypoxanthine futalosine <=> 1,4-Dihydroxy-6-naphthoate + Glycerone (R08589, EC 4.1.99.29). Catalysed by 5,8-dihydroxy-2-naphthoate synthase: Dfulv_28970, Dfulv_45705.

Methylcitrate cycle (module M00982, partly present)
1. Oxaloacetate + Propanoyl-CoA <=> 2-Methylcitrate. Reaction R00931. No gene is listed for this step.
2. 2-Methylcitrate <=> 2-Methyl-trans-aconitate. Reaction R11263. No gene is listed for this step.
3. 2-Methyl-trans-aconitate <=> (Z)-But-2-ene-1,2,3-tricarboxylate. Reaction R11264. No gene is listed for this step.
4. (Z)-But-2-ene-1,2,3-tricarboxylate <=> (2S,3R)-3-Hydroxybutane-1,2,3-tricarboxylate. (2S,3R)-3-Hydroxybutane-1,2,3-tricarboxylate <=> (Z)-But-2-ene-1,2,3-tricarboxylate + H2O (R04425, EC 4.2.1.99). Catalysed by aconitate hydratase A / 2-methylisocitrate dehydratase: Dfulv_09800.
5. (2S,3R)-3-Hydroxybutane-1,2,3-tricarboxylate <=> Succinate. (2S,3R)-3-Hydroxybutane-1,2,3-tricarboxylate <=> Pyruvate + Succinate (R00409, EC 4.1.3.30). Catalysed by isocitrate/methylisocitrate lyase: aceA.
6. Succinate <=> Fumarate. Reaction R02164 (Dfulv_05515, Dfulv_12745, Dfulv_05510, Dfulv_12750, Dfulv_12740), as in step 8 of module M00009.
7. Fumarate <=> (S)-Malate. Reaction R01082 (Dfulv_01555, Dfulv_01580, fumC), as in step 9 of module M00009.
8. (S)-Malate <=> Oxaloacetate. Reaction R00342 (Dfulv_25500), as in step 10 of module M00009.

Pyrimidine degradation, uracil => beta-alanine, thymine => 3-aminoisobutanoate (module M00046, partly present)
1. Uracil <=> 5,6-Dihydrouracil. Reaction R00978 or R00977. No gene is listed for this step.
2. 5,6-Dihydrouracil <=> 3-Ureidopropionate. 5,6-Dihydrouracil + H2O <=> 3-Ureidopropionate (R02269, EC 3.5.2.2). Catalysed by dihydropyrimidinase: hydA (Dfulv_11795), hydA (Dfulv_32260).
3. 3-Ureidopropionate <=> beta-Alanine. 3-Ureidopropionate + H2O <=> beta-Alanine + CO2 + Ammonia (R00905, EC 3.5.1.6). Catalysed by beta-ureidopropionase: Dfulv_11790, Dfulv_32245; beta-ureidopropionase / N-carbamoyl-L-amino-acid hydrolase: Dfulv_42590.
4. New starting compound: Thymine <=> (R)-5,6-Dihydrothymine. Reaction R01415 or R11026. No gene is listed for this step.
5. (R)-5,6-Dihydrothymine <=> (R)-3-Ureidoisobutyrate. (R)-5,6-Dihydrothymine + H2O <=> (R)-3-Ureidoisobutyrate (R03055, EC 3.5.2.2). Catalysed by dihydropyrimidinase: hydA.
6. (R)-3-Ureidoisobutyrate <=> (R)-3-Amino-2-methylpropanoate. (R)-3-Ureidoisobutyrate + H2O <=> (R)-3-Amino-2-methylpropanoate + CO2 + Ammonia (R04666, EC 3.5.1.6). Catalysed by beta-ureidopropionase: Dfulv_11790, Dfulv_32245; beta-ureidopropionase / N-carbamoyl-L-amino-acid hydrolase: Dfulv_42590.

Guanine ribonucleotide biosynthesis, IMP => GDP,GTP (module M00050, partly present)
1. IMP <=> Xanthosine 5'-phosphate. IMP + NAD+ + H2O <=> Xanthosine 5'-phosphate + NADH + H+ (R01130, EC 1.1.1.205). Catalysed by IMP dehydrogenase: Dfulv_28410, Dfulv_44030, guaB (Dfulv_44035).
2. Xanthosine 5'-phosphate <=> GMP. ATP + Xanthosine 5'-phosphate + Ammonia <=> AMP + Diphosphate + GMP (R01230, EC 6.3.5.2). Catalysed by GMP synthase (glutamine-hydrolysing): guaA (Dfulv_43995). Alternatively: ATP + Xanthosine 5'-phosphate + L-Glutamine + H2O <=> AMP + Diphosphate + GMP + L-Glutamate (R01231, EC 6.3.5.2). Catalysed by GMP synthase (glutamine-hydrolysing): guaA.
3. GMP <=> GDP. Reaction R00332. No gene is listed for this step.
4. GDP <=> GTP. ATP + GDP <=> ADP + GTP (R00330, EC 2.7.4.6). Catalysed by nucleoside-diphosphate kinase: ndk.

Tyrosine degradation, tyrosine => homogentisate (module M00044, partly present)
1. L-Tyrosine <=> 3-(4-Hydroxyphenyl)pyruvate. L-Tyrosine + 2-Oxoglutarate <=> 3-(4-Hydroxyphenyl)pyruvate + L-Glutamate (R00734, EC 2.6.1.1, 2.6.1.9). Catalysed by aspartate aminotransferase: Dfulv_32930, Dfulv_34685; histidinol-phosphate aminotransferase: hisC, Dfulv_14585, Dfulv_38800, cobC.
2. 3-(4-Hydroxyphenyl)pyruvate <=> Homogentisate. 3-(4-Hydroxyphenyl)pyruvate + Oxygen <=> Homogentisate + CO2 (R02521, EC 1.13.11.27). Catalysed by 4-hydroxyphenylpyruvate dioxygenase: hppD (Dfulv_01490).
3. Homogentisate <=> 4-Maleylacetoacetate. Homogentisate + Oxygen <=> 4-Maleylacetoacetate (R02519, EC 1.13.11.5). Catalysed by homogentisate 1,2-dioxygenase: Dfulv_01455.
4. 4-Maleylacetoacetate <=> 4-Fumarylacetoacetate. Reaction R03181. No gene is listed for this step.
5. 4-Fumarylacetoacetate <=> Acetoacetate + Fumarate. Acetoacetate + Fumarate <=> 4-Fumarylacetoacetate + H2O (R01364, EC 3.7.1.2). Catalysed by fumarylacetoacetase: fahA (Dfulv_01465).

Assimilatory sulfate reduction, sulfate => H2S (module M00176, partly present)
1. Sulfate <=> Adenylyl sulfate. ATP + Sulfate <=> Diphosphate + Adenylyl sulfate (R00529, EC 2.7.7.4). Catalysed by sulfate adenylyltransferase subunit 1: cysN (Dfulv_04970); sulfate adenylyltransferase subunit 2: cysD (Dfulv_04965).
2. Adenylyl sulfate <=> 3'-Phosphoadenylyl sulfate. Reaction R00509. No gene is listed for this step.
3. 3'-Phosphoadenylyl sulfate <=> Sulfite. Thioredoxin + 3'-Phosphoadenylyl sulfate <=> Thioredoxin disulfide + Sulfite + Adenosine 3',5'-bisphosphate (R02021, EC 1.8.4.8). Catalysed by phosphoadenosine phosphosulfate reductase: Dfulv_05905.
4. Sulfite <=> Hydrogen sulfide. Hydrogen sulfide + 3 NADP+ + 3 H2O <=> Sulfite + 3 NADPH + 3 H+ (R00858, EC 1.8.1.2). Catalysed by sulfite reductase (NADPH) flavoprotein alpha-component: Dfulv_20280. Alternatively: Hydrogen sulfide + 6 Oxidized ferredoxin + 3 H2O <=> Sulfite + 6 Reduced ferredoxin + 6 H+ (R00859, EC 1.8.7.1). Catalysed by sulfite reductase (ferredoxin): Dfulv_05900.

Ergothioneine biosynthesis, bacteria, histidine => ergothioneine (module M01062, partly present)
1. L-Glutamate + L-Cysteine <=> gamma-L-Glutamyl-L-cysteine. ATP + L-Glutamate + L-Cysteine <=> ADP + Orthophosphate + gamma-L-Glutamyl-L-cysteine (R00894, EC 6.3.2.2). Catalysed by glutamate---cysteine ligase: Dfulv_24125, Dfulv_25590, egtA (Dfulv_30235); glutamate---cysteine ligase / carboxylate-amine ligase: Dfulv_37480.
2. New starting compound: L-Histidine <=> Hercynine. L-Histidine + 3 S-Adenosyl-L-methionine + H+ <=> Hercynine + 3 S-Adenosyl-L-homocysteine (R01169, EC 2.1.1.44). Catalysed by L-histidine Nalpha-methyltransferase: egtD (Dfulv_30250).
3. gamma-L-Glutamyl-L-cysteine + Hercynine <=> gamma-L-Glutamyl-S-(hercyn-2-yl)-L-cysteine S-oxide. Hercynine + gamma-L-Glutamyl-L-cysteine + Oxygen <=> gamma-L-Glutamyl-S-(hercyn-2-yl)-L-cysteine S-oxide + H2O (R11013, EC 1.14.99.50). Catalysed by gamma-glutamyl hercynylcysteine S-oxide synthase: egtB (Dfulv_30240).
4. gamma-L-Glutamyl-S-(hercyn-2-yl)-L-cysteine S-oxide <=> S-(Hercyn-2-yl)-L-cysteine S-oxide. gamma-L-Glutamyl-S-(hercyn-2-yl)-L-cysteine S-oxide + H2O <=> S-(Hercyn-2-yl)-L-cysteine S-oxide + L-Glutamate (R11021, EC 3.5.1.118). Catalysed by gamma-glutamyl hercynylcysteine S-oxide hydrolase: egtC (Dfulv_30245).
5. S-(Hercyn-2-yl)-L-cysteine S-oxide <=> Ergothioneine. Reaction R11023. No gene is listed for this step.

Phenylalanine biosynthesis, chorismate => phenylpyruvate => phenylalanine (module M00024, partly present)
1. Chorismate <=> Prephenate (R01715, EC 5.4.99.5). Catalysed by chorismate mutase: Dfulv_43940.
2. Prephenate <=> Phenylpyruvate. Prephenate <=> Phenylpyruvate + H2O + CO2 (R01373, EC 4.2.1.51). Catalysed by prephenate dehydratase: pheA (Dfulv_47650).
3. Phenylpyruvate <=> L-Phenylalanine. L-Phenylalanine + 2-Oxoglutarate <=> Phenylpyruvate + L-Glutamate (R00694, EC 2.6.1.1, 2.6.1.9). Catalysed by aspartate aminotransferase: Dfulv_32930, Dfulv_34685; histidinol-phosphate aminotransferase: hisC, Dfulv_14585, Dfulv_38800, cobC.

GABA (gamma-Aminobutyrate) shunt (module M00027, partly present)
1. L-Glutamate <=> 4-Aminobutanoate. Reaction R00261. No gene is listed for this step.
2. 4-Aminobutanoate <=> Succinate semialdehyde. 4-Aminobutanoate + 2-Oxoglutarate <=> Succinate semialdehyde + L-Glutamate (R01648, EC 2.6.1.19). Catalysed by 4-aminobutyrate aminotransferase: Dfulv_10010, Dfulv_16005; 4-aminobutyrate aminotransferase / (S)-3-amino-2-methylpropionate transaminase / 5-aminovalerate transaminase: gabT (Dfulv_22470), gabT (Dfulv_43220).
3. Succinate semialdehyde <=> Succinate. Succinate semialdehyde + NAD+ + H2O <=> Succinate + NADH + H+ (R00713, EC 1.2.1.16). Catalysed by succinate-semialdehyde dehydrogenase / glutarate-semialdehyde dehydrogenase: Dfulv_14025, Dfulv_32280. Alternatively: Succinate semialdehyde + NADP+ + H2O <=> Succinate + NADPH + H+ (R00714, EC 1.2.1.16, 1.2.1.79). Catalysed by succinate-semialdehyde dehydrogenase / glutarate-semialdehyde dehydrogenase: Dfulv_14025, Dfulv_32280.

C1-unit interconversion, prokaryotes (module M00140, partly present)
1. Tetrahydrofolate <=> 5,10-Methylenetetrahydrofolate. 5,10-Methylenetetrahydrofolate + Glycine + H2O <=> Tetrahydrofolate + L-Serine (R00945, EC 2.1.2.1). Catalysed by glycine hydroxymethyltransferase: Dfulv_06760, Dfulv_07305, Dfulv_18330, Dfulv_20200, Dfulv_31775, Dfulv_33805.
2. 5,10-Methylenetetrahydrofolate <=> 5,10-Methenyltetrahydrofolate. 5,10-Methylenetetrahydrofolate + NADP+ <=> 5,10-Methenyltetrahydrofolate + NADPH (R01220, EC 1.5.1.5). Catalysed by methylenetetrahydrofolate dehydrogenase (NADP+) / methenyltetrahydrofolate cyclohydrolase: Dfulv_43885, Dfulv_48355.
3. 5,10-Methenyltetrahydrofolate <=> 10-Formyltetrahydrofolate. 5,10-Methenyltetrahydrofolate + H2O <=> 10-Formyltetrahydrofolate + H+ (R01655, EC 3.5.4.9). Catalysed by methylenetetrahydrofolate dehydrogenase (NADP+) / methenyltetrahydrofolate cyclohydrolase: Dfulv_43885, Dfulv_48355.
4. 10-Formyltetrahydrofolate <=> Tetrahydrofolate. Reaction R00943. No gene is listed for this step.

Histidine degradation, histidine => N-formiminoglutamate => glutamate (module M00045, partly present)
1. L-Histidine <=> Urocanate. L-Histidine <=> Urocanate + Ammonia (R01168, EC 4.3.1.3). Catalysed by histidine ammonia-lyase: hutH (Dfulv_42605).
2. Urocanate <=> 4-Imidazolone-5-propanoate. 4-Imidazolone-5-propanoate <=> Urocanate + H2O (R02914, EC 4.2.1.49). Catalysed by urocanate hydratase: hutU (Dfulv_42585).
3. 4-Imidazolone-5-propanoate <=> N-Formimino-L-glutamate. 4-Imidazolone-5-propanoate + H2O <=> N-Formimino-L-glutamate (R02288, EC 3.5.2.7). Catalysed by imidazolonepropionase: hutI (Dfulv_42600).
4. N-Formimino-L-glutamate <=> N-Formyl-L-glutamate. Reaction R02286. No gene is listed for this step.
5. N-Formyl-L-glutamate <=> L-Glutamate. Reaction R00525. No gene is listed for this step.

Isoleucine biosynthesis, pyruvate => 2-oxobutanoate (module M00535, partly present)
1. Pyruvate <=> (R)-2-Methylmalate. Reaction R07399. No gene is listed for this step.
2. (R)-2-Methylmalate <=> 2-Methylmaleate. (R)-2-Methylmalate <=> 2-Methylmaleate + H2O (R03896, EC 4.2.1.35). Catalysed by 3-isopropylmalate/(R)-2-methylmalate dehydratase large subunit: leuC; 3-isopropylmalate/(R)-2-methylmalate dehydratase small subunit: leuD.
3. 2-Methylmaleate <=> D-erythro-3-Methylmalate. 2-Methylmaleate + H2O <=> D-erythro-3-Methylmalate (R03898, EC 4.2.1.35). Catalysed by 3-isopropylmalate/(R)-2-methylmalate dehydratase large subunit: leuC; 3-isopropylmalate/(R)-2-methylmalate dehydratase small subunit: leuD.
4. D-erythro-3-Methylmalate <=> 2-Oxobutanoate. 2-Oxobutanoate + CO2 + NADH + H+ <=> D-erythro-3-Methylmalate + NAD+ (R00994, EC 1.1.1.85). Catalysed by 3-isopropylmalate dehydrogenase: Dfulv_07340.

dTDP-D-forosamine biosynthesis (module M00802, partly present)
1. dTDP-4-oxo-6-deoxy-D-glucose <=> dTDP-3,4-dioxo-2,6-dideoxy-D-glucose. dTDP-4-oxo-6-deoxy-D-glucose <=> dTDP-3,4-dioxo-2,6-dideoxy-D-glucose + H2O (R05518, EC 4.2.1.159). Catalysed by dTDP-4-dehydro-6-deoxy-alpha-D-glucopyranose 2,3-dehydratase: Dfulv_18280, Dfulv_29145.
2. dTDP-3,4-dioxo-2,6-dideoxy-D-glucose <=> dTDP-4-oxo-2,6-dideoxy-D-glucose. dTDP-3,4-dioxo-2,6-dideoxy-D-glucose + NADPH + H+ <=> dTDP-4-oxo-2,6-dideoxy-D-glucose + NADP+ (R05526, EC 1.1.1.384). Catalysed by dTDP-3,4-didehydro-2,6-dideoxy-alpha-D-glucose 3-reductase: Dfulv_18285, Dfulv_29105.
